One subsystem of Path2Models BMID000000140795, a genome-scale metabolic model of Pseudomonas mendocina (strain ymp): 56 reactions and 70 genes.
The model assigns no subsystems; reactions are grouped by the KEGG pathway of their KEGG reaction, so a group may be only a fragment of its pathway. Arrows are two-way because the pipeline did not curate directions.

reaction | equation | compartment | EC | gene rule | PMID
ATP:UMP phosphotransferase | UDP + ADP <=> ATP + UMP(2-) | intracellular | 2.7.4.14, 2.7.4.22, 2.7.4.25, 2.7.4.4 | Pmen_3051 or Pmen_1853 or MetaCyc_GHR6_3110_MONOMER or MetaCyc_GHR6_1877_MONOMER | -
UMP:diphosphate phospho-alpha-D-ribosyltransferase | uracil + 5-phosphoribosyl diphosphate <=> diphosphate(3-) + UMP(2-) | intracellular | 2.4.2.9 | Pmen_0398 or Pmen_0946 or MetaCyc_GHR6_398_MONOMER or MetaCyc_GHR6_951_MONOMER | -
Orotidine-5'-phosphate:diphosphate phospho-alpha-D-ribosyl-transferase | orotate + 5-phosphoribosyl diphosphate <=> diphosphate(3-) + orotidine 5'-phosphate(3-) | intracellular | 2.4.2.10 | Pmen_4383 or MetaCyc_GHR6_4458_MONOMER | -
orotidine-5'-phosphate carboxy-lyase (UMP-forming) | H(+) + orotidine 5'-phosphate(3-) <=> CO(2) + UMP(2-) | intracellular | 4.1.1.23 | Pmen_2681 or MetaCyc_GHR6_2726_MONOMER | -
Uridine 5'-monophosphate phosphohydrolase | H2O + UMP(2-) <=> uridine + phosphate | intracellular | 3.1.3.1, 3.1.3.2, 3.1.3.25, 3.1.3.31, 3.1.3.5, 3.1.4.16 | Pmen_2548 or Pmen_3024 | -
GTP:uridine 5'-phosphotransferase | H(+) + uridine + GTP <=> H(+) + GDP(2-) + UMP(2-) | intracellular | 2.7.1.48 | - | -
GTP:cytidine 5'-phosphotransferase | H(+) + cytidine + GTP <=> H(+) + GDP(2-) + CMP | intracellular | 2.7.1.-, 2.7.1.48 | - | -
UDP-glucose glucophosphohydrolase | H2O + UDP-D-glucose(2-) <=> 2 H(+) + UMP(2-) + alpha-D-glucose 1-phosphate(2-) | intracellular | 3.6.1.45, 3.6.1.8, 3.6.1.9 | Pmen_1736 | -
Uridine triphosphate pyrophosphohydrolase | H(+) + diphosphate(3-) + UMP(2-) <=> UTP (3-) + H2O | intracellular | 3.1.3.31, 3.1.4.1, 3.6.1.19, 3.6.1.23, 3.6.1.8, 3.6.1.9 | Pmen_1736 or Pmen_4158 | -
UTP:RNA uridylyltransferase | diphosphate(3-) + A 3'-phosphopolynucleotide <=> UTP (3-) + A 3'-phosphopolynucleotide | intracellular | 2.7.7.48, 2.7.7.52, 2.7.7.6 | Pmen_3884 or Pmen_3915 or Pmen_3916 or Pmen_4389 | -
polyribonucleotide:phosphate uridylyltransferase | UDP + A 3'-phosphopolynucleotide <=> A 3'-phosphopolynucleotide + phosphate | intracellular | 2.7.7.8 | Pmen_3604 | -
CTP:RNA cytidylyltransferase (DNA-directed) | A 3'-phosphopolynucleotide + CTP(3-) <=> diphosphate(3-) + A 3'-phosphopolynucleotide | intracellular | 2.7.7.48, 2.7.7.6 | Pmen_3884 or Pmen_3915 or Pmen_3916 or Pmen_4389 | -
polyribonucleotide:phosphate cytidylyltransferase | CDP + A 3'-phosphopolynucleotide <=> A 3'-phosphopolynucleotide + phosphate | intracellular | 2.7.7.8 | Pmen_3604 | -
Deoxycytidine triphosphate:DNA deoxynucleotidyltransferase (DNA-directed) | diphosphate(3-) + DNA <=> dCTP(3-) + DNA | intracellular | 2.7.7.7 | Pmen_0002 or Pmen_0154 or Pmen_1634 or Pmen_2067 or Pmen_2647 or Pmen_3038 or Pmen_3528 or Pmen_3729 or Pmen_3788 or Pmen_4098 or Pmen_4544 | -
ATP:dCDP phosphotransferase | H(+) + ATP + dCDP <=> dCTP(3-) + ADP | intracellular | 2.7.4.6 | Pmen_3504 or MetaCyc_GHR6_3564_MONOMER | -
dCTP aminohydrolase | H(+) + H2O + dCTP(3-) <=> NH4(+) + dUTP(3-) | intracellular | 3.5.4.13, 3.5.4.14 | Pmen_1408 or MetaCyc_GHR6_1428_MONOMER | -
dUTP nucleotidohydrolase | H2O + dUTP(3-) <=> H(+) + diphosphate(3-) + dUMP | intracellular | 3.6.1.19, 3.6.1.23 | Pmen_4378 or Pmen_4158 or MetaCyc_GHR6_4453_MONOMER | -
ATP:dUMP phosphotransferase | dUDP + ADP <=> dUMP + ATP | intracellular | 2.7.4.14, 2.7.4.22, 2.7.4.25, 2.7.4.4, 2.7.4.9, 2.7.4.- | Pmen_1633 | -
5,10-Methylenetetrahydrofolate:dUMP C-methyltransferase | (6R)-5,10-methylenetetrahydrofolate + dUMP <=> dTMP + dihydrofolate(2-) | intracellular | 2.1.1.45 | Pmen_4213 or MetaCyc_GHR6_4286_MONOMER | -
ATP:dTMP phosphotransferase | dTDP + ADP <=> dTMP + ATP | intracellular | 2.7.4.12, 2.7.4.9 | Pmen_1633 or MetaCyc_GHR6_1653_MONOMER | -
Thymidylate 5'-phosphohydrolase | H2O + dTMP <=> thymidine + phosphate | intracellular | 3.1.3.35, 3.1.3.5 | Pmen_2548 or Pmen_3024 | -
ATP:thymidine 5'-phosphotransferase | H(+) + dTMP + ADP <=> ATP + thymidine | intracellular | 2.7.1.21 | - | -
thymidine:phosphate deoxy-alpha-D-ribosyltransferase | thymidine + phosphate <=> thymine + 2-deoxy-alpha-D-ribose 1-phosphate(2-) | intracellular | 2.4.2.2, 2.4.2.4 | - | -
5-Methylcytosine aminohydrolase | H(+) + H2O + 5-methylcytosine <=> NH4(+) + thymine | intracellular | 3.5.4.1 | Pmen_3834 | -
CTP aminohydrolase | H(+) + H2O + CTP(3-) <=> UTP (3-) + NH4(+) | intracellular | 3.5.4.13 | Pmen_1408 | -
UTP:ammonia ligase (ADP-forming) | 2 H(+) + CTP(3-) + ADP + phosphate <=> UTP (3-) + NH4(+) + ATP | intracellular | 6.3.4.2 | Pmen_3035 | -
Cytosine aminohydrolase | H(+) + H2O + cytosine <=> NH4(+) + uracil | intracellular | 3.5.4.1 | Pmen_3834 | -
dCMP aminohydrolase | H(+) + H2O + dCMP(2-) <=> NH4(+) + dUMP | intracellular | 3.5.4.12, 3.5.4.14 | MetaCyc_GHR6_3169_MONOMER or MetaCyc_GHR6_3477_MONOMER | -
Cytidine aminohydrolase | H(+) + H2O + cytidine <=> NH4(+) + uridine | intracellular | 3.5.4.5 | - | -
Uridine:phosphate alpha-D-ribosyltransferase | uridine + phosphate <=> uracil + alpha-D-ribose 1-phosphate(2-) | intracellular | 2.4.2.2, 2.4.2.3 | - | -
uracil hydro-lyase (adding D-ribose 5-phosphate;pseudouridine-5'-phosphate-forming) | H2O + pseudouridine 5'-phosphate(2-) <=> uracil + D-ribose 5-phosphate | intracellular | 3.2.-.-, 4.2.1.70 | MetaCyc_GHR6_3667_MONOMER | -
ATP:uridine 5'-phosphotransferase | H(+) + ADP + UMP(2-) <=> uridine + ATP | intracellular | 2.7.1.48 | - | -
ATP:UDP phosphotransferase | H(+) + UDP + ATP <=> UTP (3-) + ADP | intracellular | 2.7.4.6 | Pmen_3504 or MetaCyc_GHR6_3564_MONOMER | -
UTP:L-glutamine amido-ligase (ADP-forming) | 2 H(+) + CTP(3-) + ADP + L-glutamate + phosphate <=> UTP (3-) + H2O + ATP + L-glutamine zwitterion | intracellular | 6.3.4.2 | Pmen_3035 or MetaCyc_GHR6_3094_MONOMER | -
hydrogen-carbonate:L-glutamine amido-ligase (ADP-forming, carbamate-phosphorylating) | H2O + 2 ATP + L-glutamine zwitterion + bicarbonate <=> 2 H(+) + carbamoyl phosphate(2-) + 2 ADP + L-glutamate + phosphate | intracellular | 6.3.5.5 | Pmen_3620 or Pmen_3621 or MetaCyc_GHR6_2739_MONOMER or MetaCyc_GHR6_3683_MONOMER or MetaCyc_GHR6_3684_MONOMER | -
carbamoyl-phosphate:L-aspartate carbamoyltransferase | H(+) + N-carbamoyl-L-aspartate(2-) + phosphate <=> carbamoyl phosphate(2-) + L-aspartate(1-) | intracellular | 2.1.3.2 | Pmen_0397 or MetaCyc_GHR6_397_MONOMER | -
deoxythymidine triphosphate:DNA deoxynucleotidyltransferase (DNA-directed) | diphosphate(3-) + DNA <=> dTTP(3-) + DNA | intracellular | 2.7.7.7 | Pmen_0002 or Pmen_0154 or Pmen_1634 or Pmen_2067 or Pmen_2647 or Pmen_3038 or Pmen_3528 or Pmen_3729 or Pmen_3788 or Pmen_4098 or Pmen_4544 | -
ATP:dTDP phosphotransferase | H(+) + dTDP + ATP <=> dTTP(3-) + ADP | intracellular | 2.7.4.6 | Pmen_3504 or MetaCyc_GHR6_3564_MONOMER | -
CTP diphosphohydrolase (diphosphate-forming) | H2O + CTP(3-) <=> H(+) + diphosphate(3-) + CMP | intracellular | 3.6.1.-, 3.6.1.19, 3.6.1.8 | Pmen_1736 | -
ATP:dUDP phosphotransferase | H(+) + ATP + dUDP <=> dUTP(3-) + ADP | intracellular | 2.7.4.6 | Pmen_3504 | -
(S)-dihydroorotate:fumarate oxidoreductase | orotate + succinate(2-) <=> (S)-dihydroorotate + fumarate(2-) | intracellular | 1.3.98.1 | Pmen_3011 or MetaCyc_GHR6_3070_MONOMER | -
(S)-dihydroorotate amidohydrolase | H2O + (S)-dihydroorotate <=> H(+) + N-carbamoyl-L-aspartate(2-) | intracellular | 3.5.2.3 | Pmen_0396 or Pmen_1392 or Pmen_4541 or MetaCyc_GHR6_396_MONOMER or MetaCyc_GHR6_1412_MONOMER or MetaCyc_GHR6_4621_MONOMER | -
(S)-dihydroorotate:quinone oxidoreductase | orotate + a quinol <=> a quinone + (S)-dihydroorotate | intracellular | 1.3.5.2 | Pmen_3011 | -
(S)-dihydroorotate:NAD+ oxidoreductase | H(+) + NADH(2-) + orotate <=> (S)-dihydroorotate + NAD(+) | intracellular | 1.3.1.14, 1.3.3.2, 1.3.99.11 | Pmen_3011 or MetaCyc_GHR6_3070_MONOMER | -
Cytidine-5'-monophosphate phosphohydrolase | H2O + CMP <=> cytidine + phosphate | intracellular | 3.1.3.1, 3.1.3.2, 3.1.3.5 | Pmen_2548 or Pmen_3024 | -
ATP:cytidine 5'-phosphotransferase | H(+) + CMP + ADP <=> ATP + cytidine | intracellular | 2.7.1.-, 2.7.1.48, 2.7.1.76 | - | -
ATP:pseudouridine 5'-phosphotransferase | H(+) + pseudouridine 5'-phosphate(2-) + ADP <=> ATP + pseudouridine | intracellular | 2.7.1.83 | - | -
2'-Deoxyuridine 5'-diphosphate:oxidized-thioredoxin 2'-oxidoreductase | thioredoxin + UDP <=> thioredoxin disulfide + H2O + dUDP | intracellular | 1.17.4.1 | Pmen_3151 or Pmen_3152 or MetaCyc_GHR6_3210_MONOMER or MetaCyc_GHR6_3211_MONOMER | -
NADPH:oxidized-thioredoxin oxidoreductase | H(+) + thioredoxin disulfide + NADPH <=> thioredoxin + NADP(+) | intracellular | 1.6.4.5, 1.8.1.9 | Pmen_0978 or Pmen_2389 or MetaCyc_GHR6_983_MONOMER | -
2'-Deoxycytidine diphosphate:oxidized-thioredoxin 2'-oxidoreductase | thioredoxin + CDP <=> thioredoxin disulfide + H2O + dCDP | intracellular | 1.17.4.1 | Pmen_3151 or Pmen_3152 | -
ATP:dCMP phosphotransferase | dCDP + ADP <=> dCMP(2-) + ATP | intracellular | 2.7.4.14, 2.7.4.25, 2.7.4.- | Pmen_1853 or MetaCyc_GHR6_1877_MONOMER | -
2'-Deoxycytidine 5'-monophosphate phosphohydrolase | H2O + dCMP(2-) <=> 2'-deoxycytidine + phosphate | intracellular | 3.1.3.-, 3.1.3.5 | Pmen_2548 or Pmen_3024 | -
dCDP nucleotidohydrolase | H2O + dCDP <=> H(+) + dCMP(2-) + phosphate | intracellular | 3.6.1.12, 3.6.1.15, 3.6.1.19, 3.6.1.6, 3.6.1.9 | Pmen_1853 | -
ATP:CDP phosphotransferase | H(+) + CDP + ATP <=> CTP(3-) + ADP | intracellular | 2.7.4.3, 2.7.4.6 | Pmen_3504 or MetaCyc_GHR6_3564_MONOMER | -
CTP phosphohydrolase | H2O + CTP(3-) <=> H(+) + CDP + phosphate | intracellular | 3.1.3.2, 3.1.3.8, 3.1.4.16, 3.1.4.37, 3.6.1.15, 3.6.1.28, 3.6.1.3, 3.6.1.5, 3.6.1.6, 3.6.1.9, 3.6.3.44, 3.6.4.1, 3.6.4.12, 3.6.4.13, 3.6.4.2, 3.6.4.8, 3.6.4.9 | - | -
ATP:CMP phosphotransferase | CDP + ADP <=> ATP + CMP | intracellular | 2.7.4.14, 2.7.4.25, 2.7.4.3 | Pmen_1853 or MetaCyc_GHR6_1877_MONOMER | -

Subsystem: Pyrimidine metabolism